Carnitine shuttle (endoplasmic reticular) in Homo sapiens (part 1 of 2)
Subsystem of ecModel_batch (SysBioChalmers/EnzymeConstrained_humanModels), a genome-scale metabolic model of Homo sapiens. It holds 311 reactions and 7 genes.

- L-carnitine [cytosol] + O-acetylcarnitine [endoplasmic reticulum] → L-carnitine [endoplasmic reticulum] + O-acetylcarnitine [cytosol]. HMR_2778, encoded by SLC22A5.
- L-carnitine [endoplasmic reticulum] + L-oleoylcarnitine [cytosol] → L-carnitine [cytosol] + L-oleoylcarnitine [endoplasmic reticulum]. HMR_2825, encoded by SLC22A5.
- L-carnitine [cytosol] + malonyl-carnitin [endoplasmic reticulum] → L-carnitine [endoplasmic reticulum] + malonyl-carnitin [cytosol]. HMR_2783, encoded by SLC25A20 or SLC25A29.
- (9E)-octadecenoylcarnitine [cytosol] + L-carnitine [endoplasmic reticulum] → (9E)-octadecenoylcarnitine [endoplasmic reticulum] + L-carnitine [cytosol]. HMR_2829, encoded by SLC22A5.
- (9E)-octadecenoylcarnitine [endoplasmic reticulum] + CoA [endoplasmic reticulum] + 7.215e-06 prot_P43155 [extracellular] → (9E)-octadecenoyl-CoA [endoplasmic reticulum] + L-carnitine [endoplasmic reticulum]. (No1), encoded by CRAT.
- (6Z,9Z)-octadecadienoylcarnitine [cytosol] + L-carnitine [endoplasmic reticulum] → (6Z,9Z)-octadecadienoylcarnitine [endoplasmic reticulum] + L-carnitine [cytosol]. HMR_2833, encoded by SLC22A5.
- (6Z,9Z)-octadecadienoylcarnitine [endoplasmic reticulum] + CoA [endoplasmic reticulum] + 7.215e-06 prot_P43155 [extracellular] → (6Z,9Z)-octadecadienoyl-CoA [endoplasmic reticulum] + L-carnitine [endoplasmic reticulum]. (No1), encoded by CRAT.
- (8Z,11Z)-eicosadienoylcarnitine [cytosol] + L-carnitine [endoplasmic reticulum] → (8Z,11Z)-eicosadienoylcarnitine [endoplasmic reticulum] + L-carnitine [cytosol]. HMR_2845, encoded by SLC22A5.
- (8Z,11Z)-eicosadienoylcarnitine [endoplasmic reticulum] + L-carnitine [cytosol] → (8Z,11Z)-eicosadienoylcarnitine [cytosol] + L-carnitine [endoplasmic reticulum]. (reversible), encoded by SLC22A5.
- (5Z,8Z,11Z)-eicosatrienoylcarnitine [cytosol] + L-carnitine [endoplasmic reticulum] → (5Z,8Z,11Z)-eicosatrienoylcarnitine [endoplasmic reticulum] + L-carnitine [cytosol]. HMR_2847, encoded by SLC22A5.
- (5Z,8Z,11Z)-eicosatrienoylcarnitine [endoplasmic reticulum] + L-carnitine [cytosol] → (5Z,8Z,11Z)-eicosatrienoylcarnitine [cytosol] + L-carnitine [endoplasmic reticulum]. (reversible), encoded by SLC22A5.
- (6Z,9Z,12Z,15Z)-octadecatetraenoylcarnitine [cytosol] + L-carnitine [endoplasmic reticulum] → (6Z,9Z,12Z,15Z)-octadecatetraenoylcarnitine [endoplasmic reticulum] + L-carnitine [cytosol]. HMR 2861, encoded by SLC22A5.
- (6Z,9Z,12Z,15Z)-octadecatetraenoylcarnitine [endoplasmic reticulum] + L-carnitine [cytosol] → (6Z,9Z,12Z,15Z)-octadecatetraenoylcarnitine [cytosol] + L-carnitine [endoplasmic reticulum]. (reversible), encoded by SLC22A5.
- (8Z,11Z,14Z,17Z)-eicosatetraenoylcarnitine [cytosol] + L-carnitine [endoplasmic reticulum] → (8Z,11Z,14Z,17Z)-eicosatetraenoylcarnitine [endoplasmic reticulum] + L-carnitine [cytosol]. HMR_2863, encoded by SLC22A5.
- (8Z,11Z,14Z,17Z)-eicosatetraenoylcarnitine [endoplasmic reticulum] + L-carnitine [cytosol] → (8Z,11Z,14Z,17Z)-eicosatetraenoylcarnitine [cytosol] + L-carnitine [endoplasmic reticulum]. (reversible), encoded by SLC22A5.
- (5Z,8Z,11Z,14Z,17Z)-eicosapentaenoylcarnitine [cytosol] + L-carnitine [endoplasmic reticulum] → (5Z,8Z,11Z,14Z,17Z)-eicosapentaenoylcarnitine [endoplasmic reticulum] + L-carnitine [cytosol]. HMR 2865, encoded by SLC22A5.
- (5Z,8Z,11Z,14Z,17Z)-eicosapentaenoylcarnitine [endoplasmic reticulum] + L-carnitine [cytosol] → (5Z,8Z,11Z,14Z,17Z)-eicosapentaenoylcarnitine [cytosol] + L-carnitine [endoplasmic reticulum]. (reversible), encoded by SLC22A5.
- (7Z,10Z,13Z,16Z,19Z)-docosapentaenoylcarnitine [cytosol] + L-carnitine [endoplasmic reticulum] → (7Z,10Z,13Z,16Z,19Z)-docosapentaenoylcarnitine [endoplasmic reticulum] + L-carnitine [cytosol]. HMR_2867, encoded by SLC22A5.
- (7Z,10Z,13Z,16Z,19Z)-docosapentaenoylcarnitine [endoplasmic reticulum] + L-carnitine [cytosol] → (7Z,10Z,13Z,16Z,19Z)-docosapentaenoylcarnitine [cytosol] + L-carnitine [endoplasmic reticulum]. (reversible), encoded by SLC22A5.
- (11Z,14Z,17Z)-eicosatrienoylcarnitine [cytosol] + L-carnitine [endoplasmic reticulum] → (11Z,14Z,17Z)-eicosatrienoylcarnitine [endoplasmic reticulum] + L-carnitine [cytosol]. HMR_2871, encoded by SLC22A5.
- (11Z,14Z,17Z)-eicosatrienoylcarnitine [endoplasmic reticulum] + L-carnitine [cytosol] → (11Z,14Z,17Z)-eicosatrienoylcarnitine [cytosol] + L-carnitine [endoplasmic reticulum]. (reversible), encoded by SLC22A5.
- 13,16,19-docosatrienoylcarnitine [cytosol] + L-carnitine [endoplasmic reticulum] → 13,16,19-docosatrienoylcarnitine [endoplasmic reticulum] + L-carnitine [cytosol]. HMR_2873, encoded by SLC22A5.
- 13,16,19-docosatrienoylcarnitine [endoplasmic reticulum] + L-carnitine [cytosol] → 13,16,19-docosatrienoylcarnitine [cytosol] + L-carnitine [endoplasmic reticulum]. (reversible), encoded by SLC22A5.
- 10,13,16,19-docosatetraenoylcarnitine [cytosol] + L-carnitine [endoplasmic reticulum] → 10,13,16,19-docosatetraenoylcarnitine [endoplasmic reticulum] + L-carnitine [cytosol]. HMR_2875, encoded by SLC22A5.
- 10,13,16,19-docosatetraenoylcarnitine [endoplasmic reticulum] + L-carnitine [cytosol] → 10,13,16,19-docosatetraenoylcarnitine [cytosol] + L-carnitine [endoplasmic reticulum]. (reversible), encoded by SLC22A5.
- 12,15,18,21-tetracosatetraenoylcarnitine [cytosol] + L-carnitine [endoplasmic reticulum] → 12,15,18,21-tetracosatetraenoylcarnitine [endoplasmic reticulum] + L-carnitine [cytosol]. HMR_2878, encoded by SLC22A5.
- 12,15,18,21-tetracosatetraenoylcarnitine [endoplasmic reticulum] + L-carnitine [cytosol] → 12,15,18,21-tetracosatetraenoylcarnitine [cytosol] + L-carnitine [endoplasmic reticulum]. (reversible), encoded by SLC22A5.
- (4Z,7Z,10Z,13Z,16Z)-docosapentaenoylcarnitine [cytosol] + L-carnitine [endoplasmic reticulum] → (4Z,7Z,10Z,13Z,16Z)-docosapentaenoylcarnitine [endoplasmic reticulum] + L-carnitine [cytosol]. HMR_2898, encoded by SLC22A5.
- (4Z,7Z,10Z,13Z,16Z)-docosapentaenoylcarnitine [endoplasmic reticulum] + L-carnitine [cytosol] → (4Z,7Z,10Z,13Z,16Z)-docosapentaenoylcarnitine [cytosol] + L-carnitine [endoplasmic reticulum]. (reversible), encoded by SLC22A5.
- (13Z,16Z)-docosadienoylcarnitine [cytosol] + L-carnitine [endoplasmic reticulum] → (13Z,16Z)-docosadienoylcarnitine [endoplasmic reticulum] + L-carnitine [cytosol]. HMR_2902, encoded by SLC22A5.
- (13Z,16Z)-docosadienoylcarnitine [endoplasmic reticulum] + L-carnitine [cytosol] → (13Z,16Z)-docosadienoylcarnitine [cytosol] + L-carnitine [endoplasmic reticulum]. (reversible), encoded by SLC22A5.
- 10,13,16-docosatrienoylcarnitine [cytosol] + L-carnitine [endoplasmic reticulum] → 10,13,16-docosatrienoylcarnitine [endoplasmic reticulum] + L-carnitine [cytosol]. HMR_2904, encoded by SLC22A5.
- 10,13,16-docosatrienoylcarnitine [endoplasmic reticulum] + L-carnitine [cytosol] → 10,13,16-docosatrienoylcarnitine [cytosol] + L-carnitine [endoplasmic reticulum]. (reversible), encoded by SLC22A5.
- (15Z)-tetracosenoylcarnitine [cytosol] + L-carnitine [endoplasmic reticulum] → (15Z)-tetracosenoylcarnitine [endoplasmic reticulum] + L-carnitine [cytosol]. HMR_2913, encoded by SLC22A5.
- (15Z)-tetracosenoylcarnitine [endoplasmic reticulum] + L-carnitine [cytosol] → (15Z)-tetracosenoylcarnitine [cytosol] + L-carnitine [endoplasmic reticulum]. (reversible), encoded by SLC22A5.
- (15Z)-tetracosenoylcarnitine + CoA → pmet_HMR_2912_REV in the cytosol. (reversible) (arm), encoded by CPT1A or CPT1C or CPT1B.
- 0.0057438 prot_P50416 [extracellular] + pmet_HMR_2912_REV [cytosol] → (15Z)-tetracosenoyl-CoA [cytosol] + L-carnitine [cytosol]. (reversible) (No1), encoded by CPT1A.
- (15Z)-tetracosenoyl-CoA + L-carnitine → pmet_HMR_2912 in the cytosol. (arm), encoded by CPT1A or CPT1C or CPT1B.
- 0.0057438 prot_P50416 [extracellular] + pmet_HMR_2912 [cytosol] → (15Z)-tetracosenoylcarnitine [cytosol] + CoA [cytosol]. (No1), encoded by CPT1A.
- 0.0057438 prot_Q8TCG5 [extracellular] + pmet_HMR_2912 [cytosol] → (15Z)-tetracosenoylcarnitine [cytosol] + CoA [cytosol]. (No2), encoded by CPT1C.
- 0.0057438 prot_Q92523 [extracellular] + pmet_HMR_2912 [cytosol] → (15Z)-tetracosenoylcarnitine [cytosol] + CoA [cytosol]. (No3), encoded by CPT1B.
- dodecanoylcarnitine [endoplasmic reticulum] + L-carnitine [cytosol] → dodecanoylcarnitine [cytosol] + L-carnitine [endoplasmic reticulum]. HMR_2787, encoded by SLC22A5.
- dodecanoylcarnitine [cytosol] + L-carnitine [endoplasmic reticulum] → dodecanoylcarnitine [endoplasmic reticulum] + L-carnitine [cytosol]. (reversible), encoded by SLC22A5.
- CoA [endoplasmic reticulum] + dodecanoylcarnitine [endoplasmic reticulum] + 7.215e-06 prot_P43155 [extracellular] → lauroyl-CoA [endoplasmic reticulum] + L-carnitine [endoplasmic reticulum]. (No1), encoded by CRAT.
- lauroyl-CoA [endoplasmic reticulum] + L-carnitine [endoplasmic reticulum] + 7.215e-06 prot_P43155 [extracellular] → CoA [endoplasmic reticulum] + dodecanoylcarnitine [endoplasmic reticulum]. (reversible) (No1), encoded by CRAT.
- (9Z,12Z,15Z,18Z,21Z)-tetracosapentaenoylcarnitine [cytosol] + L-carnitine [endoplasmic reticulum] → (9Z,12Z,15Z,18Z,21Z)-tetracosapentaenoylcarnitine [endoplasmic reticulum] + L-carnitine [cytosol]. HMR_2922, encoded by SLC22A5.
- (9Z,12Z,15Z,18Z,21Z)-tetracosapentaenoylcarnitine [endoplasmic reticulum] + L-carnitine [cytosol] → (9Z,12Z,15Z,18Z,21Z)-tetracosapentaenoylcarnitine [cytosol] + L-carnitine [endoplasmic reticulum]. (reversible), encoded by SLC22A5.
- (9Z,12Z,15Z,18Z,21Z)-tetracosapentaenoylcarnitine + CoA → pmet_HMR_2921_REV in the cytosol. (reversible) (arm), encoded by CPT1A or CPT1C or CPT1B.
- 0.0057438 prot_P50416 [extracellular] + pmet_HMR_2921_REV [cytosol] → (9Z,12Z,15Z,18Z,21Z)-tetracosapentaenoyl-CoA [cytosol] + L-carnitine [cytosol]. (reversible) (No1), encoded by CPT1A.
- (9Z,12Z,15Z,18Z,21Z)-tetracosapentaenoyl-CoA + L-carnitine → pmet_HMR_2921 in the cytosol. (arm), encoded by CPT1A or CPT1C or CPT1B.
- 0.0057438 prot_P50416 [extracellular] + pmet_HMR_2921 [cytosol] → (9Z,12Z,15Z,18Z,21Z)-tetracosapentaenoylcarnitine [cytosol] + CoA [cytosol]. (No1), encoded by CPT1A.
- 0.0057438 prot_Q8TCG5 [extracellular] + pmet_HMR_2921 [cytosol] → (9Z,12Z,15Z,18Z,21Z)-tetracosapentaenoylcarnitine [cytosol] + CoA [cytosol]. (No2), encoded by CPT1C.
- 0.0057438 prot_Q92523 [extracellular] + pmet_HMR_2921 [cytosol] → (9Z,12Z,15Z,18Z,21Z)-tetracosapentaenoylcarnitine [cytosol] + CoA [cytosol]. (No3), encoded by CPT1B.
- L-carnitine [cytosol] + tridecanoylcarnitine [endoplasmic reticulum] → L-carnitine [endoplasmic reticulum] + tridecanoylcarnitine [cytosol]. HMR_2789, encoded by SLC22A5.
- (9Z,12Z,15Z,18Z)-tetracosatetraenoylcarnitine [cytosol] + L-carnitine [endoplasmic reticulum] → (9Z,12Z,15Z,18Z)-tetracosatetraenoylcarnitine [endoplasmic reticulum] + L-carnitine [cytosol]. HMR_2925, encoded by SLC22A5.
- (9Z,12Z,15Z,18Z)-tetracosatetraenoylcarnitine [endoplasmic reticulum] + L-carnitine [cytosol] → (9Z,12Z,15Z,18Z)-tetracosatetraenoylcarnitine [cytosol] + L-carnitine [endoplasmic reticulum]. (reversible), encoded by SLC22A5.
- (9Z,12Z,15Z,18Z)-tetracosatetraenoylcarnitine + CoA → pmet_HMR_2924_REV in the cytosol. (reversible) (arm), encoded by CPT1A or CPT1C or CPT1B.
- 0.0057438 prot_P50416 [extracellular] + pmet_HMR_2924_REV [cytosol] → (9Z,12Z,15Z,18Z)-tetracosatetraenoyl-CoA [cytosol] + L-carnitine [cytosol]. (reversible) (No1), encoded by CPT1A.
- (9Z,12Z,15Z,18Z)-tetracosatetraenoyl-CoA + L-carnitine → pmet_HMR_2924 in the cytosol. (arm), encoded by CPT1A or CPT1C or CPT1B.
- 0.0057438 prot_P50416 [extracellular] + pmet_HMR_2924 [cytosol] → (9Z,12Z,15Z,18Z)-tetracosatetraenoylcarnitine [cytosol] + CoA [cytosol]. (No1), encoded by CPT1A.
- 0.0057438 prot_Q8TCG5 [extracellular] + pmet_HMR_2924 [cytosol] → (9Z,12Z,15Z,18Z)-tetracosatetraenoylcarnitine [cytosol] + CoA [cytosol]. (No2), encoded by CPT1C.
- 0.0057438 prot_Q92523 [extracellular] + pmet_HMR_2924 [cytosol] → (9Z,12Z,15Z,18Z)-tetracosatetraenoylcarnitine [cytosol] + CoA [cytosol]. (No3), encoded by CPT1B.
- L-carnitine [cytosol] + tetradecanoylcarnitine [endoplasmic reticulum] → L-carnitine [endoplasmic reticulum] + tetradecanoylcarnitine [cytosol]. HMR_2791, encoded by SLC22A5.
- (6Z,9Z,12Z,15Z,18Z)-tetracosapentaenoylcarnitine [cytosol] + L-carnitine [endoplasmic reticulum] → (6Z,9Z,12Z,15Z,18Z)-tetracosapentaenoylcarnitine [endoplasmic reticulum] + L-carnitine [cytosol]. HMR_2928, encoded by SLC22A5.
- (6Z,9Z,12Z,15Z,18Z)-tetracosapentaenoylcarnitine [endoplasmic reticulum] + L-carnitine [cytosol] → (6Z,9Z,12Z,15Z,18Z)-tetracosapentaenoylcarnitine [cytosol] + L-carnitine [endoplasmic reticulum]. (reversible), encoded by SLC22A5.
- (6Z,9Z,12Z,15Z,18Z)-tetracosapentaenoylcarnitine + CoA → pmet_HMR_2927_REV in the cytosol. (reversible) (arm), encoded by CPT1A or CPT1C or CPT1B.
- 0.0057438 prot_P50416 [extracellular] + pmet_HMR_2927_REV [cytosol] → (6Z,9Z,12Z,15Z,18Z)-tetracosapentaenoyl-CoA [cytosol] + L-carnitine [cytosol]. (reversible) (No1), encoded by CPT1A.
- (6Z,9Z,12Z,15Z,18Z)-tetracosapentaenoyl-CoA + L-carnitine → pmet_HMR_2927 in the cytosol. (arm), encoded by CPT1A or CPT1C or CPT1B.
- 0.0057438 prot_P50416 [extracellular] + pmet_HMR_2927 [cytosol] → (6Z,9Z,12Z,15Z,18Z)-tetracosapentaenoylcarnitine [cytosol] + CoA [cytosol]. (No1), encoded by CPT1A.
- 0.0057438 prot_Q8TCG5 [extracellular] + pmet_HMR_2927 [cytosol] → (6Z,9Z,12Z,15Z,18Z)-tetracosapentaenoylcarnitine [cytosol] + CoA [cytosol]. (No2), encoded by CPT1C.
- 0.0057438 prot_Q92523 [extracellular] + pmet_HMR_2927 [cytosol] → (6Z,9Z,12Z,15Z,18Z)-tetracosapentaenoylcarnitine [cytosol] + CoA [cytosol]. (No3), encoded by CPT1B.
- L-carnitine [cytosol] + tetradecenoylcarnitine(5) [endoplasmic reticulum] → L-carnitine [endoplasmic reticulum] + tetradecenoylcarnitine(5) [cytosol]. HMR_2793, encoded by SLC22A5.
- (6Z,9Z,12Z,15Z,18Z,21Z)-tetracosahexaenoylcarnitine [cytosol] + L-carnitine [endoplasmic reticulum] → (6Z,9Z,12Z,15Z,18Z,21Z)-tetracosahexaenoylcarnitine [endoplasmic reticulum] + L-carnitine [cytosol]. HMR_2931, encoded by SLC22A5.
- (6Z,9Z,12Z,15Z,18Z,21Z)-tetracosahexaenoylcarnitine [endoplasmic reticulum] + L-carnitine [cytosol] → (6Z,9Z,12Z,15Z,18Z,21Z)-tetracosahexaenoylcarnitine [cytosol] + L-carnitine [endoplasmic reticulum]. (reversible), encoded by SLC22A5.
- (6Z,9Z,12Z,15Z,18Z,21Z)-tetracosahexaenoylcarnitine + CoA → pmet_HMR_2930_REV in the cytosol. (reversible) (arm), encoded by CPT1A or CPT1C or CPT1B.
- 0.0057438 prot_P50416 [extracellular] + pmet_HMR_2930_REV [cytosol] → (6Z,9Z,12Z,15Z,18Z,21Z)-tetracosahexaenoyl-CoA [cytosol] + L-carnitine [cytosol]. (reversible) (No1), encoded by CPT1A.
- (6Z,9Z,12Z,15Z,18Z,21Z)-tetracosahexaenoyl-CoA + L-carnitine → pmet_HMR_2930 in the cytosol. (arm), encoded by CPT1A or CPT1C or CPT1B.
- 0.0057438 prot_P50416 [extracellular] + pmet_HMR_2930 [cytosol] → (6Z,9Z,12Z,15Z,18Z,21Z)-tetracosahexaenoylcarnitine [cytosol] + CoA [cytosol]. (No1), encoded by CPT1A.
- 0.0057438 prot_Q8TCG5 [extracellular] + pmet_HMR_2930 [cytosol] → (6Z,9Z,12Z,15Z,18Z,21Z)-tetracosahexaenoylcarnitine [cytosol] + CoA [cytosol]. (No2), encoded by CPT1C.
- 0.0057438 prot_Q92523 [extracellular] + pmet_HMR_2930 [cytosol] → (6Z,9Z,12Z,15Z,18Z,21Z)-tetracosahexaenoylcarnitine [cytosol] + CoA [cytosol]. (No3), encoded by CPT1B.
- L-carnitine [cytosol] + tetradecenoylcarnitine(7) [endoplasmic reticulum] → L-carnitine [endoplasmic reticulum] + tetradecenoylcarnitine(7) [cytosol]. HMR_2795, encoded by SLC22A5.
- L-carnitine [endoplasmic reticulum] + O-acetylcarnitine [cytosol] → L-carnitine [cytosol] + O-acetylcarnitine [endoplasmic reticulum]. (reversible), encoded by SLC22A5.
- L-carnitine [cytosol] + tetradecenoylcarnitine(9) [endoplasmic reticulum] → L-carnitine [endoplasmic reticulum] + tetradecenoylcarnitine(9) [cytosol]. HMR_2797, encoded by SLC22A5.
- L-carnitine [endoplasmic reticulum] + malonyl-carnitin [cytosol] → L-carnitine [cytosol] + malonyl-carnitin [endoplasmic reticulum]. (reversible), encoded by SLC25A20 or SLC25A29.
- L-carnitine [cytosol] + pentadecanoylcarnitine [endoplasmic reticulum] → L-carnitine [endoplasmic reticulum] + pentadecanoylcarnitine [cytosol]. HMR_2799, encoded by SLC22A5.
- L-carnitine [endoplasmic reticulum] + tridecanoylcarnitine [cytosol] → L-carnitine [cytosol] + tridecanoylcarnitine [endoplasmic reticulum]. (reversible), encoded by SLC22A5.
- L-carnitine [cytosol] + L-palmitoylcarnitine [endoplasmic reticulum] → L-carnitine [endoplasmic reticulum] + L-palmitoylcarnitine [cytosol]. HMR_2801, encoded by SLC22A5.
- L-carnitine [endoplasmic reticulum] + tetradecanoylcarnitine [cytosol] → L-carnitine [cytosol] + tetradecanoylcarnitine [endoplasmic reticulum]. (reversible), encoded by SLC22A5.
- hexadecenoylcarnitine(9) [endoplasmic reticulum] + L-carnitine [cytosol] → hexadecenoylcarnitine(9) [cytosol] + L-carnitine [endoplasmic reticulum]. HMR_2805, encoded by SLC22A5.
- hexadecenoylcarnitine(9) [cytosol] + L-carnitine [endoplasmic reticulum] → hexadecenoylcarnitine(9) [endoplasmic reticulum] + L-carnitine [cytosol]. (reversible), encoded by SLC22A5.
- CoA [endoplasmic reticulum] + hexadecenoylcarnitine(9) [endoplasmic reticulum] + 7.215e-06 prot_P43155 [extracellular] → 7-hexadecenoyl-CoA [endoplasmic reticulum] + L-carnitine [endoplasmic reticulum]. (reversible) (No1), encoded by CRAT.
- 7-hexadecenoyl-CoA [endoplasmic reticulum] + L-carnitine [endoplasmic reticulum] + 7.215e-06 prot_P43155 [extracellular] → CoA [endoplasmic reticulum] + hexadecenoylcarnitine(9) [endoplasmic reticulum]. (No1), encoded by CRAT.
- L-carnitine [endoplasmic reticulum] + tetradecenoylcarnitine(5) [cytosol] → L-carnitine [cytosol] + tetradecenoylcarnitine(5) [endoplasmic reticulum]. (reversible), encoded by SLC22A5.
- L-carnitine [cytosol] + palmitoleoyl-carnitine [endoplasmic reticulum] → L-carnitine [endoplasmic reticulum] + palmitoleoyl-carnitine [cytosol]. HMR_2807, encoded by SLC22A5.
- L-carnitine [endoplasmic reticulum] + tetradecenoylcarnitine(7) [cytosol] → L-carnitine [cytosol] + tetradecenoylcarnitine(7) [endoplasmic reticulum]. (reversible), encoded by SLC22A5.
- heptadecanoylcarnitine [endoplasmic reticulum] + L-carnitine [cytosol] → heptadecanoylcarnitine [cytosol] + L-carnitine [endoplasmic reticulum]. HMR_2811, encoded by SLC22A5.
- heptadecanoylcarnitine [cytosol] + L-carnitine [endoplasmic reticulum] → heptadecanoylcarnitine [endoplasmic reticulum] + L-carnitine [cytosol]. (reversible), encoded by SLC22A5.
- CoA [endoplasmic reticulum] + heptadecanoylcarnitine [endoplasmic reticulum] + 7.215e-06 prot_P43155 [extracellular] → heptadecanoyl-CoA [endoplasmic reticulum] + L-carnitine [endoplasmic reticulum]. (No1), encoded by CRAT.
- heptadecanoyl-CoA [endoplasmic reticulum] + L-carnitine [endoplasmic reticulum] + 7.215e-06 prot_P43155 [extracellular] → CoA [endoplasmic reticulum] + heptadecanoylcarnitine [endoplasmic reticulum]. (reversible) (No1), encoded by CRAT.
- L-carnitine [endoplasmic reticulum] + tetradecenoylcarnitine(9) [cytosol] → L-carnitine [cytosol] + tetradecenoylcarnitine(9) [endoplasmic reticulum]. (reversible), encoded by SLC22A5.
- heptadecenoylcarnitine(7) [endoplasmic reticulum] + L-carnitine [cytosol] → heptadecenoylcarnitine(7) [cytosol] + L-carnitine [endoplasmic reticulum]. HMR_2813, encoded by SLC22A5.
- heptadecenoylcarnitine(7) [cytosol] + L-carnitine [endoplasmic reticulum] → heptadecenoylcarnitine(7) [endoplasmic reticulum] + L-carnitine [cytosol]. (reversible), encoded by SLC22A5.
- CoA [endoplasmic reticulum] + heptadecenoylcarnitine(7) [endoplasmic reticulum] + 7.215e-06 prot_P43155 [extracellular] → (10Z)-heptadecenoyl-CoA [endoplasmic reticulum] + L-carnitine [endoplasmic reticulum]. (reversible) (No1), encoded by CRAT.
- (10Z)-heptadecenoyl-CoA [endoplasmic reticulum] + L-carnitine [endoplasmic reticulum] + 7.215e-06 prot_P43155 [extracellular] → CoA [endoplasmic reticulum] + heptadecenoylcarnitine(7) [endoplasmic reticulum]. (No1), encoded by CRAT.
- L-carnitine [endoplasmic reticulum] + pentadecanoylcarnitine [cytosol] → L-carnitine [cytosol] + pentadecanoylcarnitine [endoplasmic reticulum]. (reversible), encoded by SLC22A5.
- heptadecenoylcarnitine(8) [endoplasmic reticulum] + L-carnitine [cytosol] → heptadecenoylcarnitine(8) [cytosol] + L-carnitine [endoplasmic reticulum]. HMR_2815, encoded by SLC22A5.
- heptadecenoylcarnitine(8) [cytosol] + L-carnitine [endoplasmic reticulum] → heptadecenoylcarnitine(8) [endoplasmic reticulum] + L-carnitine [cytosol]. (reversible), encoded by SLC22A5.
- CoA [endoplasmic reticulum] + heptadecenoylcarnitine(8) [endoplasmic reticulum] + 7.215e-06 prot_P43155 [extracellular] → 9-heptadecenoyl-CoA [endoplasmic reticulum] + L-carnitine [endoplasmic reticulum]. (reversible) (No1), encoded by CRAT.
- 9-heptadecenoyl-CoA [endoplasmic reticulum] + L-carnitine [endoplasmic reticulum] + 7.215e-06 prot_P43155 [extracellular] → CoA [endoplasmic reticulum] + heptadecenoylcarnitine(8) [endoplasmic reticulum]. (No1), encoded by CRAT.
- L-carnitine [endoplasmic reticulum] + L-palmitoylcarnitine [cytosol] → L-carnitine [cytosol] + L-palmitoylcarnitine [endoplasmic reticulum]. (reversible), encoded by SLC22A5.
- L-carnitine [cytosol] + stearoylcarnitine [endoplasmic reticulum] → L-carnitine [endoplasmic reticulum] + stearoylcarnitine [cytosol]. HMR 2817, encoded by SLC22A5.
- L-carnitine [endoplasmic reticulum] + palmitoleoyl-carnitine [cytosol] → L-carnitine [cytosol] + palmitoleoyl-carnitine [endoplasmic reticulum]. (reversible), encoded by SLC22A5.
- L-carnitine [cytosol] + octadecenoylcarnitine(5) [endoplasmic reticulum] → L-carnitine [endoplasmic reticulum] + octadecenoylcarnitine(5) [cytosol]. HMR 2821, encoded by SLC22A5.
- L-carnitine [endoplasmic reticulum] + stearoylcarnitine [cytosol] → L-carnitine [cytosol] + stearoylcarnitine [endoplasmic reticulum]. (reversible), encoded by SLC22A5.
- L-carnitine [cytosol] + octadecenoylcarnitine(7) [endoplasmic reticulum] → L-carnitine [endoplasmic reticulum] + octadecenoylcarnitine(7) [cytosol]. HMR_2823, encoded by SLC22A5.
- L-carnitine [endoplasmic reticulum] + octadecenoylcarnitine(5) [cytosol] → L-carnitine [cytosol] + octadecenoylcarnitine(5) [endoplasmic reticulum]. (reversible), encoded by SLC22A5.
- L-carnitine [cytosol] + octadecenoylcarnitine(11) [endoplasmic reticulum] → L-carnitine [endoplasmic reticulum] + octadecenoylcarnitine(11) [cytosol]. HMR_2831, encoded by SLC22A5.
- L-carnitine [endoplasmic reticulum] + octadecenoylcarnitine(7) [cytosol] → L-carnitine [cytosol] + octadecenoylcarnitine(7) [endoplasmic reticulum]. (reversible), encoded by SLC22A5.
- L-carnitine [cytosol] + nonadecanoylcarnitine [endoplasmic reticulum] → L-carnitine [endoplasmic reticulum] + nonadecanoylcarnitine [cytosol]. HMR_2835, encoded by SLC22A5.
- L-carnitine [endoplasmic reticulum] + octadecenoylcarnitine(11) [cytosol] → L-carnitine [cytosol] + octadecenoylcarnitine(11) [endoplasmic reticulum]. (reversible), encoded by SLC22A5.
- eicosanoylcarnitine [endoplasmic reticulum] + L-carnitine [cytosol] → eicosanoylcarnitine [cytosol] + L-carnitine [endoplasmic reticulum]. HMR_2837, encoded by SLC22A5.
- eicosanoylcarnitine [cytosol] + L-carnitine [endoplasmic reticulum] → eicosanoylcarnitine [endoplasmic reticulum] + L-carnitine [cytosol]. (reversible), encoded by SLC22A5.
- CoA [endoplasmic reticulum] + eicosanoylcarnitine [endoplasmic reticulum] + 7.215e-06 prot_P43155 [extracellular] → eicosanoyl-CoA [endoplasmic reticulum] + L-carnitine [endoplasmic reticulum]. (No1), encoded by CRAT.
- eicosanoyl-CoA [endoplasmic reticulum] + L-carnitine [endoplasmic reticulum] + 7.215e-06 prot_P43155 [extracellular] → CoA [endoplasmic reticulum] + eicosanoylcarnitine [endoplasmic reticulum]. (reversible) (No1), encoded by CRAT.
- L-carnitine [endoplasmic reticulum] + nonadecanoylcarnitine [cytosol] → L-carnitine [cytosol] + nonadecanoylcarnitine [endoplasmic reticulum]. (reversible), encoded by SLC22A5.
- eicosenoylcarnitine(9) [endoplasmic reticulum] + L-carnitine [cytosol] → eicosenoylcarnitine(9) [cytosol] + L-carnitine [endoplasmic reticulum]. HMR_2839, encoded by SLC22A5.
- eicosenoylcarnitine(9) [cytosol] + L-carnitine [endoplasmic reticulum] → eicosenoylcarnitine(9) [endoplasmic reticulum] + L-carnitine [cytosol]. (reversible), encoded by SLC22A5.
- CoA [endoplasmic reticulum] + eicosenoylcarnitine(9) [endoplasmic reticulum] + 7.215e-06 prot_P43155 [extracellular] → (11Z)-eicosenoyl-CoA [endoplasmic reticulum] + L-carnitine [endoplasmic reticulum]. (reversible) (No1), encoded by CRAT.
- (11Z)-eicosenoyl-CoA [endoplasmic reticulum] + L-carnitine [endoplasmic reticulum] + 7.215e-06 prot_P43155 [extracellular] → CoA [endoplasmic reticulum] + eicosenoylcarnitine(9) [endoplasmic reticulum]. (No1), encoded by CRAT.
- eicosenoylcarnitine(11) [cytosol] + L-carnitine [endoplasmic reticulum] → eicosenoylcarnitine(11) [endoplasmic reticulum] + L-carnitine [cytosol]. (reversible), encoded by SLC22A5.
- eicosenoylcarnitine(11) [endoplasmic reticulum] + L-carnitine [cytosol] → eicosenoylcarnitine(11) [cytosol] + L-carnitine [endoplasmic reticulum]. HMR_2841, encoded by SLC22A5.
- eicosenoylcarnitine(7) [cytosol] + L-carnitine [endoplasmic reticulum] → eicosenoylcarnitine(7) [endoplasmic reticulum] + L-carnitine [cytosol]. (reversible), encoded by SLC22A5.
- eicosenoylcarnitine(7) [endoplasmic reticulum] + L-carnitine [cytosol] → eicosenoylcarnitine(7) [cytosol] + L-carnitine [endoplasmic reticulum]. HMR_2843, encoded by SLC22A5.
- heneicosanoylcarnitine [cytosol] + L-carnitine [endoplasmic reticulum] → heneicosanoylcarnitine [endoplasmic reticulum] + L-carnitine [cytosol]. (reversible), encoded by SLC22A5.
- heneicosanoylcarnitine [endoplasmic reticulum] + L-carnitine [cytosol] → heneicosanoylcarnitine [cytosol] + L-carnitine [endoplasmic reticulum]. HMR_2849, encoded by SLC22A5.
- docosanoylcarnitine [cytosol] + L-carnitine [endoplasmic reticulum] → docosanoylcarnitine [endoplasmic reticulum] + L-carnitine [cytosol]. (reversible), encoded by SLC22A5.
- docosanoylcarnitine [endoplasmic reticulum] + L-carnitine [cytosol] → docosanoylcarnitine [cytosol] + L-carnitine [endoplasmic reticulum]. HMR 2851, encoded by SLC22A5.
- docosenoylcarnitine [cytosol] + L-carnitine [endoplasmic reticulum] → docosenoylcarnitine [endoplasmic reticulum] + L-carnitine [cytosol]. (reversible), encoded by SLC22A5.
- docosenoylcarnitine [endoplasmic reticulum] + L-carnitine [cytosol] → docosenoylcarnitine [cytosol] + L-carnitine [endoplasmic reticulum]. HMR_2853, encoded by SLC22A5.
- docosenoylcarnitine(11) [cytosol] + L-carnitine [endoplasmic reticulum] → docosenoylcarnitine(11) [endoplasmic reticulum] + L-carnitine [cytosol]. (reversible), encoded by SLC22A5.
- docosenoylcarnitine(11) [endoplasmic reticulum] + L-carnitine [cytosol] → docosenoylcarnitine(11) [cytosol] + L-carnitine [endoplasmic reticulum]. HMR_2855, encoded by SLC22A5.
- L-carnitine [endoplasmic reticulum] + octadecatrienoylcarnitine [cytosol] → L-carnitine [cytosol] + octadecatrienoylcarnitine [endoplasmic reticulum]. (reversible), encoded by SLC22A5.
- L-carnitine [cytosol] + octadecatrienoylcarnitine [endoplasmic reticulum] → L-carnitine [endoplasmic reticulum] + octadecatrienoylcarnitine [cytosol]. HMR 2857, encoded by SLC22A5.
- docosahexaenoylcarnitine [cytosol] + L-carnitine [endoplasmic reticulum] → docosahexaenoylcarnitine [endoplasmic reticulum] + L-carnitine [cytosol]. (reversible), encoded by SLC22A5.
- docosahexaenoylcarnitine [endoplasmic reticulum] + L-carnitine [cytosol] → docosahexaenoylcarnitine [cytosol] + L-carnitine [endoplasmic reticulum]. HMR_2869, encoded by SLC22A5.
- L-carnitine [endoplasmic reticulum] + linoleic-carnitine [cytosol] → L-carnitine [cytosol] + linoleic-carnitine [endoplasmic reticulum]. (reversible), encoded by SLC22A5.
- L-carnitine [cytosol] + linoleic-carnitine [endoplasmic reticulum] → L-carnitine [endoplasmic reticulum] + linoleic-carnitine [cytosol]. HMR_2880, encoded by SLC22A5.
- gamma-linolenoylcarnitine [cytosol] + L-carnitine [endoplasmic reticulum] → gamma-linolenoylcarnitine [endoplasmic reticulum] + L-carnitine [cytosol]. (reversible), encoded by SLC22A5.
- gamma-linolenoylcarnitine [endoplasmic reticulum] + L-carnitine [cytosol] → gamma-linolenoylcarnitine [cytosol] + L-carnitine [endoplasmic reticulum]. HMR 2884, encoded by SLC22A5.
- eicosatrienoylcarnitine [cytosol] + L-carnitine [endoplasmic reticulum] → eicosatrienoylcarnitine [endoplasmic reticulum] + L-carnitine [cytosol]. (reversible), encoded by SLC22A5.
- eicosatrienoylcarnitine [endoplasmic reticulum] + L-carnitine [cytosol] → eicosatrienoylcarnitine [cytosol] + L-carnitine [endoplasmic reticulum]. HMR 2888, encoded by SLC22A5.
- arachidonyl-carnitine [cytosol] + L-carnitine [endoplasmic reticulum] → arachidonyl-carnitine [endoplasmic reticulum] + L-carnitine [cytosol]. (reversible), encoded by SLC22A5.
- arachidonyl-carnitine [endoplasmic reticulum] + L-carnitine [cytosol] → arachidonyl-carnitine [cytosol] + L-carnitine [endoplasmic reticulum]. HMR_2892, encoded by SLC22A5.
- L-carnitine [endoplasmic reticulum] + ocosatetraenoylcarnitine [cytosol] → L-carnitine [cytosol] + ocosatetraenoylcarnitine [endoplasmic reticulum]. (reversible), encoded by SLC22A5.
- L-carnitine [cytosol] + ocosatetraenoylcarnitine [endoplasmic reticulum] → L-carnitine [endoplasmic reticulum] + ocosatetraenoylcarnitine [cytosol]. HMR_2896, encoded by SLC22A5.
- eicosadienoylcarnitine [cytosol] + L-carnitine [endoplasmic reticulum] → eicosadienoylcarnitine [endoplasmic reticulum] + L-carnitine [cytosol]. (reversible), encoded by SLC22A5.
- eicosadienoylcarnitine [endoplasmic reticulum] + L-carnitine [cytosol] → eicosadienoylcarnitine [cytosol] + L-carnitine [endoplasmic reticulum]. HMR_2900, encoded by SLC22A5.
- L-carnitine [endoplasmic reticulum] + tricosanoylcarnitine [cytosol] → L-carnitine [cytosol] + tricosanoylcarnitine [endoplasmic reticulum]. (reversible), encoded by SLC22A5.
- L-carnitine [cytosol] + tricosanoylcarnitine [endoplasmic reticulum] → L-carnitine [endoplasmic reticulum] + tricosanoylcarnitine [cytosol]. HMR_2907, encoded by SLC22A5.
- L-carnitine [endoplasmic reticulum] + tetracosanoylcarnitine [cytosol] → L-carnitine [cytosol] + tetracosanoylcarnitine [endoplasmic reticulum]. (reversible), encoded by SLC22A5.
- L-carnitine [cytosol] + tetracosanoylcarnitine [endoplasmic reticulum] → L-carnitine [endoplasmic reticulum] + tetracosanoylcarnitine [cytosol]. HMR_2910, encoded by SLC22A5.
- hexacosanoylcarnitine [cytosol] + L-carnitine [endoplasmic reticulum] → hexacosanoylcarnitine [endoplasmic reticulum] + L-carnitine [cytosol]. (reversible), encoded by SLC22A5.
- hexacosanoylcarnitine [endoplasmic reticulum] + L-carnitine [cytosol] → hexacosanoylcarnitine [cytosol] + L-carnitine [endoplasmic reticulum]. HMR_2916, encoded by SLC22A5.
- CoA + hexacosanoylcarnitine → pmet_HMR_2915 in the cytosol. (arm), encoded by CPT1A or CPT1C or CPT1B.
- 0.0057438 prot_P50416 [extracellular] + pmet_HMR_2915 [cytosol] → hexacosanoyl-CoA [cytosol] + L-carnitine [cytosol]. (No1), encoded by CPT1A.
- hexacosanoyl-CoA + L-carnitine → pmet_HMR_2915_REV in the cytosol. (reversible) (arm), encoded by CPT1A or CPT1C or CPT1B.
- 0.0057438 prot_P50416 [extracellular] + pmet_HMR_2915_REV [cytosol] → CoA [cytosol] + hexacosanoylcarnitine [cytosol]. (reversible) (No1), encoded by CPT1A.
- 0.0057438 prot_Q8TCG5 [extracellular] + pmet_HMR_2915_REV [cytosol] → CoA [cytosol] + hexacosanoylcarnitine [cytosol]. (reversible) (No2), encoded by CPT1C.
- 0.0057438 prot_Q92523 [extracellular] + pmet_HMR_2915_REV [cytosol] → CoA [cytosol] + hexacosanoylcarnitine [cytosol]. (reversible) (No3), encoded by CPT1B.